One subsystem of 796942.0 (lanl/friendlyNets), a genome-scale metabolic model of Stomatobaculum longum: 5 reactions and 4 genes.
The model file names no subsystems; reactions are grouped by the subsystem or pathway that their identifiers have in BiGG, VMH, KEGG or MetaCyc, so a group may be only a fragment of its pathway.

- D-Glycero-D-manno-heptose1-7-bisphosphate + H2O -> D-Glycero-D-manno-heptose1-phosphate + Phosphate in the cytosol. D-glycero-beta-D-manno-heptose 1,7-bisphosphate 7-phosphohydrolase (EC 3.1.3.82), encoded by EHO17218.1.
- Sedoheptulose7-phosphate <-> D-Glycero-D-manno-heptose7-phosphate in the cytosol. D-glycero-beta-D-manno-heptose-7-phosphate aldose-ketose-isomerase (EC 5.3.1.28), encoded by EHO16473.1.
- UDP-N-acetylglucosamine + H+ + HMA -> UDP-3-O-(beta-hydroxymyristoyl)-N-acetylglucosamine + ACP in the cytosol. (R)-3-Hydroxytetradecanoly-[acyl-carrier-protein]:UDP-N-acetyl-glucosamine 3-O-(3-hydroxytetradecanoyl)transferase (EC 2.3.1.129), encoded by EHO15871.1.
- Sedoheptulose7-phosphate <-> (5R)-5-[(1R)-1-hydroxy-2-(phosphonatooxy)ethyl]-alpha-D-lyxopyranose in the cytosol. D-glycero-alpha-D-manno-heptose 7-phosphate aldose-ketose-isomerase (EC 5.3.1.28), encoded by EHO16473.1.
- ATP + (5R)-5-[(1R)-1-hydroxy-2-(phosphonatooxy)ethyl]-alpha-D-lyxopyranose -> (5R)-5-[(1R)-1-hydroxy-2-(phosphonatooxy)ethyl]-1-O-phosphonato-alpha-D-lyxopyranose + ADP + H+ in the cytosol. ATP:D-glycero-alpha-D-manno-heptose 7-phosphate 1-phosphotransferase (EC 2.7.1.168), encoded by EHO17143.1.

Genes: EHO17218.1, EHO16473.1, EHO15871.1, EHO17143.1

Subsystem: Lipopolysaccharide biosynthesis